Glutathione metabolism in Lactobacillus paracasei subsp paracasei Lpp230
Subsystem of AGORA2 Lactobacillus paracasei subsp paracasei Lpp230, a genome-scale metabolic model of Lactobacillus paracasei subsp paracasei Lpp230, version 2.01. It holds 8 reactions and 9 genes.
Reactions are grouped by the subsystem they have in other AGORA2 strains.

1. Alanyl Aminopeptidase (Cys-Gly), EC 3.4.11.1, 3.4.11.2, 3.4.11.23, 3.4.13.-, 3.4.13.18
   L-cysteinylglycine + H2O → L-cysteine + Glycine  (cytoplasm)
   Genes: LPP230_RS08065 or LPP230_RS12600 or LPP230_RS05410 or WP_003566310.1

2. Gamma-Glutamylcysteine Synthetase, EC 6.3.2.2
   ATP + L-cysteine + L-glutamate → ADP + gamma-L-Glutamyl-L-cysteine + H+ + phosphate  (cytoplasm)
   Genes: LPP230_RS03210

3. Glutathione Synthetase, EC 6.3.2.3
   ATP + gamma-L-Glutamyl-L-cysteine + Glycine → ADP + Reduced glutathione + H+ + phosphate  (cytoplasm)

4. Glutathione: 15-HPETE oxidoreductase
   15(S)-HPETE(1-) + 2 Reduced glutathione ⇌ Oxidized glutathione + H2O + (15S)-15-Hydroxy-5,8,11-cis-13-trans-eicosatetraenoate  (cytoplasm)
   Genes: WP_003564137.1

5. glutathione disulfide reductase, EC 1.8.1.7
   2 Reduced glutathione + NADP+ ⇌ Oxidized glutathione + H+ + NADPH  (cytoplasm)
   Genes: WP_016384662.1 or WP_016384994.1

6. Glutathione Peroxidase, EC 1.11.1.9
   2 Reduced glutathione + Hydrogen peroxide → Oxidized glutathione + 2 H2O  (cytoplasm)
   Genes: WP_003564137.1 or WP_003564137.1

7. Gamma-glutamyltransferase, EC 2.3.2.2
   L-cysteinylglycine + L-glutamate → Reduced glutathione + H2O  (cytoplasm)

8. trypanothione:hydroperoxide oxidoreductase
   N1,N8-Bis(glutathionyl)spermidine + Hydroperoxide ⇌ H2O + ROH + Trypanothione disulfide  (cytoplasm)
   Genes: WP_003567571.1

Genes: LPP230_RS08065, LPP230_RS12600, LPP230_RS05410, WP_003566310.1, LPP230_RS03210, WP_003564137.1, WP_016384662.1, WP_016384994.1, WP_003567571.1